2-methylcitrate cycle I in an organism or community that the file does not name
Subsystem of output (mishakula-group/BioEMMA_article), a genome-scale metabolic model of an organism or community that the file does not name. It holds 8 reactions and 7 genes.

1. (2S,3R)-3-hydroxybutane-1,2,3-tricarboxylate pyruvate-lyase (succinate-forming) (rxn00289_c0), EC 4.1.3.30
   Methylisocitrate ⇌ Pyruvate + Succinate  (cytosol)
   Genes: GJPNBCKF_03351
   KEGG R00409; MetaNetX MNXR101415

2. methyisocitrate lyase, mitochondrial (rxn09402_c0), EC 4.1.3.30
   2-Methylcitrate ⇌ Pyruvate + Succinate  (cytosol)
   Genes: GJPNBCKF_03351

3. Propanoate:CoA ligase (AMP-forming) (rxn00674_c0), EC 6.2.1.17
   ATP + CoA + Propionate → PPi + H+ + AMP + Propionyl-CoA  (cytosol)
   Genes: GJPNBCKF_01759 or GJPNBCKF_03354
   KEGG R00925; MetaNetX MNXR106753

4. propanoyl-CoA:oxaloacetate C-propanoyltransferase (thioester-hydrolysing, 1-carboxyethyl-forming) (rxn00679_c0), EC 2.3.3.5, 4.1.3.31
   H2O + Oxaloacetate + Propionyl-CoA → H+ + CoA + 2-Methylcitrate  (cytosol)
   Genes: GJPNBCKF_03352
   KEGG R00931; MetaNetX MNXR101417

5. 2-Hydroxybutane-1,2,3-tricarboxylate hydro-lyase (rxn03060_c0), EC 4.2.1.79
   2-Methylcitrate ⇌ H2O + cis-2-Methylaconitate  (cytosol)
   Genes: GJPNBCKF_03353
   KEGG R04424; MetaNetX MNXR101413

6. (2S,3R)-3-Hydroxybutane-1,2,3-tricarboxylate hydro-lyase (rxn03061_c0), EC 4.2.1.99
   Methylisocitrate ⇌ H2O + cis-2-Methylaconitate  (cytosol)
   Genes: GJPNBCKF_01613 or GJPNBCKF_02909
   KEGG R04425; MetaNetX MNXR101580

7. ATP:propanoate adenylyltransferase (rxn00986_c0), EC 6.2.1.17
   ATP + Propionate → PPi + Propionyladenylate  (cytosol)
   Genes: GJPNBCKF_01759 or GJPNBCKF_03354
   KEGG R01354; MetaNetX MNXR106947

8. Propionyladenylate:CoA propionyltransferase (rxn00675_c0), EC 6.2.1.17
   CoA + Propionyladenylate → H+ + AMP + Propionyl-CoA  (cytosol)
   Genes: GJPNBCKF_01759 or GJPNBCKF_03354
   KEGG R00926; MetaNetX MNXR106754

Genes: GJPNBCKF_03351, GJPNBCKF_01759, GJPNBCKF_03354, GJPNBCKF_03352, GJPNBCKF_03353, GJPNBCKF_01613, GJPNBCKF_02909